One subsystem of Path2Models BMID000000141443, a genome-scale metabolic model of Neisseria meningitidis serogroup C / serotype 2a (strain ATCC 700532 / FAM18): 6 reactions.
The model assigns no subsystems; reactions are grouped by the KEGG pathway of their KEGG reaction, so a group may be only a fragment of its pathway. Arrows are two-way because the pipeline did not curate directions.

- H2O + 3-Hydroxy-5,9,17-trioxo-4,5:9,10-disecoandrosta-1(10),2-dien-4-oate <=> H(+) + 2-Hydroxy-cis-hex-2,4-dienoate + 9,17-dioxo-1,2,3,4,10,19-hexanorandrostan-5-oate in the intracellular. 4,5:9,10-diseco-3-hydroxy-5,9,17-trioxoandrosta-1(10),2-diene-4-oate hydrolase ( (2Z,4Z)-2-hydroxyhexa-2,4-dienoate-forming) (EC 3.7.1.17), no gene assigned.
- H(+) + 3-Hydroxy-5,9,17-trioxo-4,5:9,10-disecoandrosta-1(10),2-dien-4-oate <=> 3,4-dihydroxy-9,10-secoandrosta-1,3,5(10)-triene-9,17-dione + dioxygen in the intracellular. 3,4-Dihydroxy-9,10-secoandrosta-1,3,5(10)-triene-9,17-dione:oxygen 4,5-oxidoreductase (decyclizing) (EC 1.13.11.25), no gene assigned.
- H(+) + H2O + 3,4-dihydroxy-9,10-secoandrosta-1,3,5(10)-triene-9,17-dione + flavin mononucleotide <=> FMNH2 + dioxygen + 3-hydroxy-9,10-secoandrosta-1,3,5(10)-triene-9,17-dione in the intracellular. 3-hydroxy-9,10-secoandrosta-1,3,5(10)-triene-9,17-dione,FMNH2:oxygen oxidoreductase (EC 1.14.14.12), no gene assigned.
- 3-hydroxy-9,10-secoandrosta-1,3,5(10)-triene-9,17-dione <=> 9alpha-hydroxyandrosta-1,4-diene-3,17-dione in the intracellular. R09885, no gene assigned.
- H2O + 9alpha-hydroxyandrosta-1,4-diene-3,17-dione + NAD(+) <=> H(+) + NADH(2-) + androsta-1,4-diene-3,17-dione + dioxygen in the intracellular. androsta-1,4-diene-3,17-dione,NADH:oxygen oxidoreductase (9alpha-hydroxylating) (EC 1.14.13.142), no gene assigned.
- androstenedione + an oxidized electron acceptor <=> AH2 + androsta-1,4-diene-3,17-dione in the intracellular. androstenedione:acceptor Delta1-oxidoreductase (EC 1.3.99.4), no gene assigned.

Subsystem: Steroid degradation